Nitrogen cycle - Hymenobacter volaticus
KEGG pathway hvl01310
Organism: Hymenobacter volaticus (Prokaryotes > Bacteria > Bacteroidota > Hymenobacter)
Genes are placed on KEGG's reference pathway by orthology. The organism may not use every step.
Class: Pathway map

[Assimilatory nitrate reduction, nitrate => ammonia (module M00531, partly present)]
1. Nitrate => Nitrite. Nitrite + H2O + 2 Oxidized ferredoxin <=> Nitrate + 2 Reduced ferredoxin (R00791, EC 1.7.7.2). Catalysed by ferredoxin-nitrate reductase: MUN86_23550.
2. Nitrite => Ammonia. Ammonia + 3 NAD+ + 2 H2O <=> Nitrite + 3 NADH + 3 H+ (R00787, EC 1.7.1.15, 1.7.1.4). Catalysed by nitrite reductase (NADH) small subunit: nirD (MUN86_23540); nitrite reductase [NAD(P)H] large subunit: MUN86_09760. Alternatively: Ammonia + 3 NADP+ + 2 H2O <=> Nitrite + 3 NADPH + 3 H+ (R00789, EC 1.7.1.4). Catalysed by nitrite reductase [NAD(P)H] large subunit: MUN86_09760.
